One subsystem of Path2Models BMID000000140297, a genome-scale metabolic model of Oligotropha carboxidovorans (strain ATCC 49405 / DSM 1227 / OM5): 6 reactions and 17 genes.
The model assigns no subsystems; reactions are grouped by the KEGG pathway of their KEGG reaction, so a group may be only a fragment of its pathway. Arrows are two-way because the pipeline did not curate directions.

1. UDP-N-acetylmuramoyl-L-alanine:D-glutamate ligase(ADP-forming), EC 6.3.2.9
   H(+) + ADP + phosphate + UDP-N-acetylmuramoyl-L-alanyl-D-glutamate(4-) <-> UDP-N-acetylmuramoyl-L-alaninate(3-) + ATP + D-glutamate  (intracellular)
   Genes: OCAR_5241 or MetaCyc_GJPZ_2728_MONOMER
   KEGG R02783

2. glutamate racemase, EC 5.1.1.3
   L-glutamate <-> D-glutamate  (intracellular)
   Genes: OCAR_5459 or MetaCyc_GJPZ_2528_MONOMER
   KEGG R00260

3. UDP-N-acetylmuramate:L-alanine ligase (ADP-forming), EC 6.3.2.8
   H(+) + UDP-N-acetylmuramoyl-L-alaninate(3-) + ADP + phosphate <-> ATP + L-alanine zwitterion + UDP-N-acetyl-alpha-D-muramate  (intracellular)
   Genes: OCAR_5244 or MetaCyc_GJPZ_2725_MONOMER
   KEGG R03193

4. L-Glutamine amidohydrolase, EC 1.4.1.13, 1.4.7.1, 3.5.1.2, 3.5.1.38, 4.3.3.6, 6.3.5.4, 6.3.5.5
   H2O + L-glutamine zwitterion <-> NH4(+) + L-glutamate  (intracellular)
   Genes: OCAR_5901 or MetaCyc_GJPZ_647_MONOMER or MetaCyc_GJPZ_2831_MONOMER or MetaCyc_GJPZ_2834_MONOMER or MetaCyc_GJPZ_3015_MONOMER or MetaCyc_GJPZ_3016_MONOMER
   KEGG R00256

5. L-Glutamate:NADP+ oxidoreductase (deaminating), EC 1.4.1.13, 1.4.1.2, 1.4.1.3, 1.4.1.4
   H2O + NADP(+) + L-glutamate <-> H(+) + NH4(+) + 2-oxoglutarate + NADPH  (intracellular)
   Genes: OCAR_7049 or OCAR_4938 or OCAR_4939 or OCAR_7173 or MetaCyc_GJPZ_1046_MONOMER or MetaCyc_GJPZ_3015_MONOMER or MetaCyc_GJPZ_3016_MONOMER
   KEGG R00248

6. L-glutamate:NAD+ oxidoreductase (deaminating), EC 1.4.1.2, 1.4.1.3, 1.4.1.4
   H2O + NAD(+) + L-glutamate <-> H(+) + NADH(2-) + NH4(+) + 2-oxoglutarate  (intracellular)
   Genes: OCAR_7049 or OCAR_4938 or OCAR_4939 or OCAR_7173
   KEGG R00243

Genes: OCAR_7049, OCAR_4938, OCAR_4939, OCAR_7173, MetaCyc_GJPZ_1046_MONOMER, MetaCyc_GJPZ_3015_MONOMER, MetaCyc_GJPZ_3016_MONOMER, OCAR_5244, MetaCyc_GJPZ_2725_MONOMER, OCAR_5241, MetaCyc_GJPZ_2728_MONOMER, OCAR_5459, MetaCyc_GJPZ_2528_MONOMER, OCAR_5901, MetaCyc_GJPZ_647_MONOMER, MetaCyc_GJPZ_2831_MONOMER, MetaCyc_GJPZ_2834_MONOMER

Subsystem: D-Glutamine and D-glutamate metabolism